I46 (AGStecher/OMM12-Resource): Reactions with no subsystem (part 1 of 2)
Organism: [Clostridium] innocuum
313 reactions and 76 genes.

reaction | equation | compartment | EC | gene rule | PMID
rxn02005_c0: trehalose transport via PEP:Pyr PTS | Phosphoenolpyruvate [cytosol] + TRHL [extracellular space] -> Pyruvate [cytosol] + Trehalose 6-phosphate [cytosol] | several | - | QQR28051_1 or QQR28235_1 | -
rxn08158_c0: L-ascorbate transport via PEP:Pyr PTS (periplasm) | Phosphoenolpyruvate [cytosol] + L-Ascorbate [extracellular space] <-> Pyruvate [cytosol] + L-Ascorbate 6-phosphate [cytosol] | several | - | QQR27866_1 or QQR28083_1 | -
rxn05469_c0: pyruvate reversible transport via proton symport | H+ [extracellular space] + Pyruvate [extracellular space] <-> H+ [cytosol] + Pyruvate [cytosol] | several | - | - | -
rxn03924_c0: taurine:pyruvate aminotransferase | Pyruvate + Taurine <-> L-Alanine + Sulfoacetaldehyde | cytosol | 2.6.1.77 | - | -
rxn05215_c0: Alanine-Sodium symporter | Na+ [extracellular space] + L-Alanine [extracellular space] <-> L-Alanine [cytosol] + Na+ [cytosol] | several | - | QQR25042_1 or QQR27355_1 | -
rxn05496_c0: L-alanine transport in via proton symport | H+ [extracellular space] + L-Alanine [extracellular space] <-> H+ [cytosol] + L-Alanine [cytosol] | several | - | QQR25042_1 or QQR27355_1 | -
bio1: Bacterial Gram-positive biomass reaction | 36.5027 H2O + 0.0051655 TPP + 0.0051655 Riboflavin + 41.3099 ATP + 0.0051655 NAD + 0.302882 L-Glutamate + 0.302882 L-Glutamine + 0.0051655 NADP + 0.0434227 UTP + 0.0051655 FAD + 0.131708 L-Methionine + 0.0051655 S-Adenosyl-L-methionine + 0.0051655 CoA + 0.25153 L-Serine + 0.065235 GTP + 0.172124 L-Aspartate + 0.310489 L-Alanine + 0.475006 Glycine + 0.37563 L-Lysine + 0.172124 L-Asparagine + 0.0051655 GSH + 0.224427 L-Arginine + 0.0401912 CTP + 0.063239 L-Tryptophan + 0.204457 L-Phenylalanine + 0.128855 L-Tyrosine + 0.0660919 L-Cysteine + 0.0051655 Tetrahydrofolate + 0.0051655 10-Formyltetrahydrofolate + 0.216819 L-Threonine + 0.403208 L-Leucine + 0.0142772 dATP + 0.0950963 L-Histidine + 0.357086 L-Valine + 0.0051655 5-Methyltetrahydrofolate + 0.186864 L-Proline + 0.0277901 dGTP + 0.0142772 TTP + 0.313818 L-Isoleucine + 0.0277901 dCTP + 0.00189232 Bactoprenyl diphosphate + 0.0051655 Heme + 0.00729445 Mn2+ + 0.00729445 Zn2+ + 0.00729445 Sulfate + 0.0051655 Putrescine + 0.00729445 Co2+ + 0.0051655 Spermidine + 0.00729445 fe3 + 0.0051655 ACP + 0.00729445 Ca2+ + 0.00729445 Cu2+ + 0.00729445 Fe2+ + 0.00729445 K+ + 0.00729445 Cl- + 0.00729445 Mg + 0.00189232 glycerol teichoic acid (n=45), linked, unsubstituted + 0.00189232 glycerol teichoic acid (n=45), linked, glucose substituted + 0.00189232 glycerol teichoic acid (n=45), linked, D-ala substituted + 0.00189232 Stearoyllipoteichoic acid (n=24), linked, unsubstituted + 0.00189232 Isoheptadecanoyllipoteichoic acid (n=24), linked, unsubstituted + 0.00189232 Anteisoheptadecanoyllipoteichoic acid (n=24), linked, unsubstituted + 0.0051655 Pyridoxal phosphate + 0.0051655 Calomide + 0.0051655 Siroheme + 0.00868943 Phosphatidylglycerol dioctadecanoyl + 0.00868943 Stearoylcardiolipin (B. subtilis) + 0.00868943 Diisoheptadecanoylphosphatidylglycerol + 0.00868943 Isoheptadecanoylcardiolipin (B. subtilis) + 0.00868943 Dianteisoheptadecanoylphosphatidylglycerol + 0.00868943 Anteisoheptadecanoylcardiolipin (B. subtilis) + 0.00868943 phosphatidylethanolamine dioctadecanoyl + 0.00868943 Dianteisoheptadecanoylphosphatidylethanolamine + 0.00868943 Diisoheptadecanoylphosphatidylethanolamine + 0.00189232 tcam + 0.00189232 Peptidoglycan polymer (n subunits) + 0.00189232 Stearoyllipoteichoic acid (n=24), linked, glucose substituted + 0.00189232 Isoheptadecanoyllipoteichoic acid (n=24), linked, glucose substituted + 0.00189232 Anteisoheptadecanoyllipoteichoic acid (n=24), linked, glucose substituted + 0.00189232 Stearoyllipoteichoic acid (n=24), linked, N-acetyl-D-glucosamine + 0.00189232 Isoheptadecanoyllipoteichoic acid (n=24), linked, N-acetyl-D-glucosamine + 0.00189232 Anteisoheptadecanoyllipoteichoic acid (n=24), linked, N-acetyl-D-glucosamine + 0.00189232 Stearoyllipoteichoic acid (n=24), linked, D-alanine substituted + 0.00189232 Isoheptadecanoyllipoteichoic acid (n=24), linked, D-alanine substituted + 0.00189232 Anteisoheptadecanoyllipoteichoic acid (n=24), linked, D-alanine substituted -> 0.285899 PPi + 41.2497 Phosphate + 41.257 H+ + 41.257 ADP + 0.00756929 Peptidoglycan polymer (n-1 subunits) + 0.0051655 apo-ACP + 0.0051655 Dimethylbenzimidazole + 0.0051655 Cobinamide + Biomass | cytosol | - | - | -
rxn02897_c0: Nicotinate-nucleotide:dimethylbenzimidazole phospho-D-ribosyltransferase | Nicotinate ribonucleotide + Dimethylbenzimidazole <-> H+ + Niacin + alpha-Ribazole 5'-phosphate | cytosol | 2.4.2.21 | - | -
rxn03150_c0: alpha-ribazole 5-phosphate phosphatase | H2O + alpha-Ribazole 5'-phosphate -> Phosphate + alpha-Ribazole | cytosol | 3.1.3.73 | - | -
rxn03538_c0: Adenosylcobalamin 5'-phosphate synthase | alpha-Ribazole + Adenosylcobinamide-GDP <-> H+ + GMP + Calomide | cytosol | 2.7.8.26 | - | -
rxn05029_c0: ATP:cobinamide Cobeta-adenosyltransferase | ATP + Cobinamide <-> Triphosphate + Adenosyl cobinamide | cytosol | 2.5.1.17 | - | -
rxn03536_c0: Adenosyl cobinamide kinase | ATP + Adenosyl cobinamide -> H+ + ADP + Adenosyl cobinamide phosphate | cytosol | 2.7.1.156 | - | -
rxn03537_c0: Adenosyl cobinamide phosphate guanyltransferase | GTP + Adenosyl cobinamide phosphate <-> PPi + Adenosylcobinamide-GDP | cytosol | 2.7.7.62 | - | -
rxn06023_c0: CoA:apo-[acyl-carrier-protein] pantetheinephosphotransferase | CoA + apo-ACP <-> H+ + ACP + Adenosine 3-5-bisphosphate | cytosol | 2.7.8.7 | - | -
rxn00137_c0: Adenosine 3',5'-bisphosphate 3'-phosphohydrolase | H2O + Adenosine 3-5-bisphosphate -> Phosphate + AMP | cytosol | 3.1.3.7 | - | -
rxn10199_c0: Peptidoglycan subunit synthesis | Undecaprenyl-diphospho-N-acetylmuramoyl--N-acetylglucosamine-L-ala-D-glu-meso-2-6-diaminopimeloyl-D-ala-D-ala + Peptidoglycan polymer (n-1 subunits) <-> Bactoprenyl diphosphate + Peptidoglycan polymer (n subunits) | cytosol | - | - | -
rxn00783_c0: 2-dehydro-3-deoxy-D-galactonate-6-phosphate D-glyceraldehyde-3-phosphate-lyase (pyruvate-forming) | 2-Dehydro-3-deoxy-D-galactonate 6-phosphate <-> Pyruvate + Glyceraldehyde3-phosphate | cytosol | 4.1.2.55, 4.1.2.14 | - | -
rxn05146_c0: ATP phosphohydrolase (polar-amino-acid-importing) | H2O [cytosol] + ATP [cytosol] + L-Glutamate [extracellular space] -> Phosphate [cytosol] + H+ [cytosol] + ADP [cytosol] + L-Glutamate [cytosol] | several | 3.6.3.21 | QQR25961_1 or QQR28439_1 | -
rxn05297_c0: GLUt2 | L-Glutamate [extracellular space] + H+ [extracellular space] <-> H+ [cytosol] + L-Glutamate [cytosol] | several | - | QQR28154_1 | -
rxn05298_c0: Na+/glutamate symport | L-Glutamate [extracellular space] + Na+ [extracellular space] <-> L-Glutamate [cytosol] + Na+ [cytosol] | several | - | QQR28154_1 | -
rxn00646_c0: L-Glutamate:L-cysteine gamma-ligase (ADP-forming) | ATP + L-Glutamate + L-Cysteine -> Phosphate + H+ + ADP + gamma-Glutamylcysteine | cytosol | 6.3.2.2 | - | -
rxn00351_c0: gamma-L-Glutamyl-L-cysteine:glycine ligase (ADP-forming) | ATP + Glycine + gamma-Glutamylcysteine -> Phosphate + H+ + ADP + GSH | cytosol | 6.3.2.3 | - | -
rxn01204_c0: 4-Aminobutanoate:2-oxoglutarate aminotransferase | 2-Oxoglutarate + GABA <-> L-Glutamate + 4-Oxobutanoate | cytosol | 2.6.1.19 | - | -
rxn00509_c0: Succinate-semialdehyde:NADP+ oxidoreductase | H2O + NADP + 4-Oxobutanoate -> 2 H+ + NADPH + Succinate | cytosol | 1.2.1.79 | - | -
rxn05654_c0: Transport of succinate, extracellular | 2 H+ [extracellular space] + Succinate [extracellular space] <-> 2 H+ [cytosol] + Succinate [cytosol] | several | 2.A.56.-.- | QQR26481_1 | -
rxn09270_c0: succinate transport out via proton antiport (periplasm) | Succinate [cytosol] + H+ [extracellular space] -> H+ [cytosol] + Succinate [extracellular space] | several | - | QQR26481_1 | -
rxn05151_c0: ATP phosphohydrolase (polar-amino-acid-importing) | H2O [cytosol] + ATP [cytosol] + L-Lysine [extracellular space] -> Phosphate [cytosol] + H+ [cytosol] + ADP [cytosol] + L-Lysine [cytosol] | several | 3.6.3.21 | QQR25961_1 or QQR28439_1 | -
rxn05152_c0: ATP phosphohydrolase (polar-amino-acid-importing) | H2O [cytosol] + ATP [cytosol] + L-Aspartate [extracellular space] -> Phosphate [cytosol] + H+ [cytosol] + ADP [cytosol] + L-Aspartate [cytosol] | several | 3.6.3.21 | QQR25961_1 or QQR28439_1 | -
rxn05217_c0: Aspartate-H+ symport | L-Aspartate [extracellular space] + H+ [extracellular space] <-> H+ [cytosol] + L-Aspartate [cytosol] | several | - | QQR28154_1 | -
rxn05153_c0: sulfate-transporting ATPase | H2O [cytosol] + ATP [cytosol] + Sulfate [extracellular space] -> Phosphate [cytosol] + H+ [cytosol] + ADP [cytosol] + Sulfate [cytosol] | several | 3.6.3.25 | QQR25442_1 | -
rxn12811_c0: sulfate transport via sodium symport | Sulfate [extracellular space] + 2 Na+ [extracellular space] <-> Sulfate [cytosol] + 2 Na+ [cytosol] | several | - | - | -
rxn05154_c0: ATP phosphohydrolase (polar-amino-acid-importing) | H2O [cytosol] + ATP [cytosol] + L-Arginine [extracellular space] -> Phosphate [cytosol] + H+ [cytosol] + ADP [cytosol] + L-Arginine [cytosol] | several | 3.6.3.21, 3.A.1.3.- | QQR25961_1 or QQR28439_1 | -
rxn05156_c0: ornithine transport via ABC system | H2O [cytosol] + ATP [cytosol] + Ornithine [extracellular space] -> Phosphate [cytosol] + H+ [cytosol] + ADP [cytosol] + Ornithine [cytosol] | several | 3.6.3.21 | QQR25961_1 or QQR28439_1 | -
rxn00470_c0: L-ornithine carboxy-lyase (putrescine-forming) | H+ + Ornithine -> CO2 + Putrescine | cytosol | 4.1.1.17 | - | -
rxn15947_c0: carboxyspermidine:NADP+ oxidoreductase | H+ + NADPH + L-Aspartate4-semialdehyde + Putrescine <-> H2O + NADP + (2S)-2-amino-5-[(3-aminopropyl)amino]pentanoate | cytosol | 1.5.1.-, 1.5.1.43 | - | -
rxn15949_c0: carboxyspermidine carboxy-lyase (spermidine-forming) | H+ + (2S)-2-amino-5-[(3-aminopropyl)amino]pentanoate -> CO2 + Spermidine | cytosol | 4.1.1.-, 4.1.1.96 | - | -
rxn05652_c0: spermidine transport in via proton antiport | Spermidine [cytosol] + H+ [extracellular space] -> H+ [cytosol] + Spermidine [extracellular space] | several | - | - | -
rxn05175_c0: spermidine transport via ABC system | H2O [cytosol] + ATP [cytosol] + Spermidine [extracellular space] -> Phosphate [cytosol] + H+ [cytosol] + ADP [cytosol] + Spermidine [cytosol] | several | 3.6.3.31 | QQR25801_1 | -
rxn00856_c0: putrescine:2-oxoglutarate aminotransferase | 2-Oxoglutarate + Putrescine -> L-Glutamate + 4-Aminobutanal | cytosol | 2.6.1.82 | - | -
rxn05159_c0: choline transport via ABC system | H2O [cytosol] + ATP [cytosol] + Choline [extracellular space] -> Phosphate [cytosol] + H+ [cytosol] + ADP [cytosol] + Choline [cytosol] | several | - | QQR25495_1 or QQR26058_1 | -
rxn05161_c0: nonpolar-amino-acid-transporting ATPase | H2O [cytosol] + ATP [cytosol] + L-Leucine [extracellular space] -> Phosphate [cytosol] + H+ [cytosol] + ADP [cytosol] + L-Leucine [cytosol] | several | 3.6.3.22 | QQR27765_1 or QQR27768_1 | -
rxn05162_c0: D-galactose transport via ABC system | H2O [cytosol] + ATP [cytosol] + Galactose [extracellular space] -> Phosphate [cytosol] + H+ [cytosol] + ADP [cytosol] + Galactose [cytosol] | several | - | QQR25442_1 or QQR26582_1 | -
rxn05163_c0: putrescine transport via ABC system | H2O [cytosol] + ATP [cytosol] + Putrescine [extracellular space] -> Phosphate [cytosol] + H+ [cytosol] + ADP [cytosol] + Putrescine [cytosol] | several | 3.6.3.31 | QQR25801_1 | -
rxn05164_c0: ATP phosphohydrolase (polar-amino-acid-importing) | H2O [cytosol] + ATP [cytosol] + L-Histidine [extracellular space] -> Phosphate [cytosol] + H+ [cytosol] + ADP [cytosol] + L-Histidine [cytosol] | several | 3.6.3.21 | QQR25961_1 or QQR26911_1 or QQR27765_1 or QQR28439_1 | -
rxn05165_c0: nonpolar-amino-acid-transporting ATPase | H2O [cytosol] + ATP [cytosol] + L-Proline [extracellular space] -> Phosphate [cytosol] + H+ [cytosol] + ADP [cytosol] + L-Proline [cytosol] | several | 3.6.3.22 | QQR26058_1 or QQR26059_1 or QQR27765_1 or QQR28439_1 | -
rxn05221_c0: Na+/Proline-L symporter | L-Proline [extracellular space] + Na+ [extracellular space] <-> L-Proline [cytosol] + Na+ [cytosol] | several | - | - | -
rxn05167_c0: D-xylose transport via ABC system | H2O [cytosol] + ATP [cytosol] + Xylose [extracellular space] -> Phosphate [cytosol] + H+ [cytosol] + ADP [cytosol] + Xylose [cytosol] | several | - | QQR25442_1 or QQR25495_1 or QQR26582_1 | -
rxn05168_c0: nonpolar-amino-acid-transporting ATPase | H2O [cytosol] + ATP [cytosol] + L-Valine [extracellular space] -> Phosphate [cytosol] + H+ [cytosol] + ADP [cytosol] + L-Valine [cytosol] | several | 3.6.3.22 | QQR27765_1 or QQR27768_1 or QQR28439_1 | -
rxn05242_c0: L-valine transport in via sodium symport | L-Valine [extracellular space] + Na+ [extracellular space] <-> L-Valine [cytosol] + Na+ [cytosol] | several | - | QQR27710_1 | -
rxn05669_c0: L-valine transport in via proton symport | L-Valine [extracellular space] + H+ [extracellular space] <-> H+ [cytosol] + L-Valine [cytosol] | several | - | QQR27710_1 | -
rxn05169_c0: ATP phosphohydrolase (polar-amino-acid-importing) | H2O [cytosol] + ATP [cytosol] + L-Threonine [extracellular space] -> Phosphate [cytosol] + H+ [cytosol] + ADP [cytosol] + L-Threonine [cytosol] | several | 3.6.3.21 | QQR27765_1 or QQR27768_1 or QQR28439_1 | -
rxn05172_c0: ATP phosphohydrolase (taurine-importing) | H2O [cytosol] + ATP [cytosol] + Taurine [extracellular space] -> Phosphate [cytosol] + H+ [cytosol] + ADP [cytosol] + Taurine [cytosol] | several | 3.6.3.36, 3.A.1.17.- | QQR27701_1 | -
rxn12554_c0: Taurine transport via proton symport | Taurine [extracellular space] + H+ [extracellular space] <-> H+ [cytosol] + Taurine [cytosol] | several | - | QQR26481_1 | -
rxn05173_c0: L-arabinose transport via ABC system | H2O [cytosol] + ATP [cytosol] + L-Arabinose [extracellular space] -> Phosphate [cytosol] + H+ [cytosol] + ADP [cytosol] + L-Arabinose [cytosol] | several | - | QQR25442_1 or QQR25495_1 or QQR26582_1 | -
rxn05176_c0: thiosulfate transport via ABC system | H2O [cytosol] + ATP [cytosol] + H2S2O3 [extracellular space] -> Phosphate [cytosol] + H+ [cytosol] + ADP [cytosol] + H2S2O3 [cytosol] | several | 3.6.3.25, 7.3.2.d | QQR25801_1 | -
rxn05177_c0: thiamine transport via ABC system | H2O [cytosol] + ATP [cytosol] + Thiamin [extracellular space] -> Phosphate [cytosol] + H+ [cytosol] + ADP [cytosol] + Thiamin [cytosol] | several | 7.6.2.p | - | -
rxn00440_c0: ATP:thiamine diphosphotransferase | ATP + Thiamin -> H+ + TPP + AMP | cytosol | 2.7.6.2 | - | -
rxn00436_c0: Thiamin diphosphate phosphohydrolase | H2O + TPP -> Phosphate + 2 H+ + Thiamine phosphate | cytosol | 3.6.1.15 | - | -
rxn09657_c0: Thiamine transporter | Thiamin [extracellular space] + H+ [extracellular space] <-> H+ [cytosol] + Thiamin [cytosol] | several | - | - | -
rxn05181_c0: Glycine betaine transport via ABC system | H2O [cytosol] + ATP [cytosol] + BET [extracellular space] -> Phosphate [cytosol] + H+ [cytosol] + ADP [cytosol] + BET [cytosol] | several | 3.A.1.12.- | QQR26058_1 or QQR26059_1 | -
rxn05197_c0: Uracil permease | H+ [extracellular space] + Uracil [extracellular space] <-> H+ [cytosol] + Uracil [cytosol] | several | 2.A.40.-.- | QQR28347_1 | -
rxn12368_c0: transport of uracil [extraorganism-cytosol](secondary symport) | H+ [extracellular space] + Uracil [periplasm] <-> H+ [cytosol] + Uracil [cytosol] | several | - | QQR28347_1 | -
rxn05202_c0: Xanthine ion-coupled transport | H+ [extracellular space] + XAN [extracellular space] <-> H+ [cytosol] + XAN [cytosol] | several | 2.A.40.-.- | QQR27328_1 | -
rxn12440_c0: transport of xanthine [extraorganism-cytosol](secondary symport) | H+ [extracellular space] + XAN [periplasm] <-> H+ [cytosol] + XAN [cytosol] | several | - | QQR27328_1 | -
rxn05204_c0: Guanosine ion-coupled transport | H+ [extracellular space] + Guanosine [extracellular space] <-> H+ [cytosol] + Guanosine [cytosol] | several | - | QQR27328_1 | -
rxn12427_c0: transport of guanosine [extraorganism-cytosol](secondary symport) | H+ [extracellular space] + Guanosine [periplasm] <-> H+ [cytosol] + Guanosine [cytosol] | several | - | QQR27328_1 | -
rxn05207_c0: Na+/malate symporter | L-Malate [extracellular space] + 2 Na+ [extracellular space] <-> L-Malate [cytosol] + 2 Na+ [cytosol] | several | - | QQR26481_1 | -
rxn05605_c0: Maltose permease MAL31 | 2 H+ [extracellular space] + L-Malate [extracellular space] <-> 2 H+ [cytosol] + L-Malate [cytosol] | several | 2.A.56.-.- | QQR26481_1 | -
rxn12446_c0: transport of malate [extraorganism-cytosol](secondary symport) TDT family | H+ [extracellular space] + L-Malate [periplasm] <-> H+ [cytosol] + L-Malate [cytosol] | several | - | QQR26481_1 | -
rxn00249_c0: (S)-Malate:NADP+ oxidoreductase | NADP + L-Malate <-> H+ + NADPH + Oxaloacetate | cytosol | 1.1.1.82 | - | -
rxn00256_c0: acetyl-CoA:oxaloacetate C-acetyltransferase (thioester-hydrolysing) | H2O + Acetyl-CoA + Oxaloacetate -> H+ + CoA + Citrate | cytosol | 2.3.3.3, 2.3.3.16, 2.3.3.1, 4.1.3.7 | - | -
rxn05211_c0: Transport of citrate, extracellular | 3 H+ [extracellular space] + Citrate [extracellular space] <-> 3 H+ [cytosol] + Citrate [cytosol] | several | 2.A.1.6.- | QQR24721_1 or QQR27414_1 | -
rxn12371_c0: transport of citrate [extraorganism-cytosol](secondary symport) | H+ [extracellular space] + Citrate [periplasm] <-> H+ [cytosol] + Citrate [cytosol] | several | - | QQR24721_1 or QQR27414_1 | -
rxn05210_c0: phosphate Na+ symporter | Phosphate [extracellular space] + 2 Na+ [extracellular space] <-> Phosphate [cytosol] + 2 Na+ [cytosol] | several | - | - | -
rxn05223_c0: Biotin ABC transporter | H2O [cytosol] + ATP [cytosol] + BIOT [extracellular space] -> Phosphate [cytosol] + H+ [cytosol] + ADP [cytosol] + BIOT [cytosol] | several | - | QQR27648_1 | -
rxn05312_c0: Inorganic phosphate transporter | Phosphate [extracellular space] + 2 H+ [extracellular space] <-> Phosphate [cytosol] + 2 H+ [cytosol] | several | 2.A.20.-.- | - | -
rxn05466_c0: Ammonia transport via diffusion | NH3 [extracellular space] <-> NH3 [cytosol] | several | - | QQR26619_1 | -
rxn05485_c0: N-Acetyl-D-glucosamine transport via PEP:Pyr PTS | Phosphoenolpyruvate [cytosol] + N-Acetyl-D-glucosamine [extracellular space] -> Pyruvate [cytosol] + N-Acetyl-D-glucosamine 6-phosphate [cytosol] | several | - | QQR24537_1 or QQR25975_1 | -
rxn05518_c0: cellobiose transport via PEP:Pyr PTS | Phosphoenolpyruvate [cytosol] + CELB [extracellular space] -> Pyruvate [cytosol] + cellobiose 6-phoshate [cytosol] | several | - | QQR25295_1 or QQR25385_1 or QQR25395_1 or QQR27988_1 or QQR28011_1 | -
rxn05555_c0: iron (II) transport via ABC system | H2O [cytosol] + ATP [cytosol] + Fe2+ [extracellular space] -> Phosphate [cytosol] + H+ [cytosol] + ADP [cytosol] + Fe2+ [cytosol] | several | - | QQR24448_1 or QQR25442_1 or QQR25467_1 or QQR26509_1 or QQR26510_1 or QQR26713_1 or QQR26952_1 or QQR27231_1 | -
rxn00224_c0: protoheme ferro-lyase (protoporphyrin-forming) | Fe2+ + Protoporphyrin <-> 2 H+ + Heme | cytosol | 4.99.1.1 | - | -
rxn09115_c0: heme-transporting ATPase | H2O [cytosol] + ATP [cytosol] + Heme [cytosol] -> Phosphate [cytosol] + H+ [cytosol] + ADP [cytosol] + Heme [extracellular space] | several | 3.6.3.41 | QQR24448_1 | -
rxn05148_c0: Heme transport via ABC system | H2O [cytosol] + ATP [cytosol] + Heme [extracellular space] -> Phosphate [cytosol] + H+ [cytosol] + ADP [cytosol] + Heme [cytosol] | several | - | QQR24448_1 | -
rxn12221_c0: sirohydrochlorin ferrochelatase | Fe2+ + Sirohydrochlorin <-> 2 H+ + Siroheme | cytosol | - | - | -
rxn05560_c0: D-fructose transport via PEP:Pyr PTS | Phosphoenolpyruvate [cytosol] + D-Fructose [extracellular space] -> Pyruvate [cytosol] + D-fructose-1-phosphate [cytosol] | several | - | QQR24537_1 or QQR24568_1 or QQR24711_1 or QQR25952_1 or QQR25954_1 or QQR25975_1 or QQR26757_1 or QQR27434_1 or QQR28135_1 or QQR28235_1 | -
rxn05564_c0: Proline-specific permease | H+ [extracellular space] + GABA [extracellular space] <-> H+ [cytosol] + GABA [cytosol] | several | - | QQR28154_1 | -
rxn12377_c0: transport of 4-aminobutyrate [extraorganism-cytosol](secondary symport) | H+ [extracellular space] + GABA [periplasm] <-> H+ [cytosol] + GABA [cytosol] | several | - | QQR28154_1 | -
rxn05569_c0: D-glucosamine transport via PEP:Pyr PTS | Phosphoenolpyruvate [cytosol] + GLUM [extracellular space] -> Pyruvate [cytosol] + D-Glucosamine phosphate [cytosol] | several | - | QQR25295_1 or QQR25385_1 or QQR25952_1 or QQR25954_1 or QQR25956_1 or QQR25975_1 or QQR26757_1 or QQR28011_1 or QQR28235_1 | -
rxn05571_c0: D-gluconate transport via proton symport, reversible | H+ [extracellular space] + GLCN [extracellular space] <-> H+ [cytosol] + GLCN [cytosol] | several | - | QQR25952_1 or QQR26481_1 | -
rxn01275_c0: ATP:D-Gluconate 6-phosphotransferase | ATP + GLCN -> H+ + ADP + 6-Phospho-D-gluconate | cytosol | 2.7.1.12 | - | -
rxn05582_c0: glycine transport in/out via proton symport | H+ [extracellular space] + Glycine [extracellular space] <-> H+ [cytosol] + Glycine [cytosol] | several | 2.A.3.1.- | QQR25042_1 or QQR27355_1 | -
rxn08661_c0: glycine transport in via sodium symport (periplasm) | Na+ [extracellular space] + Glycine [extracellular space] <-> Glycine [cytosol] + Na+ [cytosol] | several | - | QQR25042_1 or QQR27355_1 | -
rxn05595_c0: potassium irreversible transport via proton symporter | H+ [cytosol] + K+ [extracellular space] <-> H+ [extracellular space] + K+ [cytosol] | several | 2.A.37.-.- | QQR25689_1 or QQR27150_1 | -
rxn05610_c0: D-mannose transport via PEP:Pyr PTS | Phosphoenolpyruvate [cytosol] + D-Mannose [extracellular space] -> Pyruvate [cytosol] + D-mannose-6-phosphate [cytosol] | several | - | QQR25952_1 or QQR25954_1 or QQR25975_1 or QQR26757_1 or QQR28173_1 or QQR28235_1 | -
rxn05617_c0: mannitol transport via PEP:Pyr PTS | Phosphoenolpyruvate [cytosol] + D-Mannitol [extracellular space] -> Pyruvate [cytosol] + D-mannitol-1-phosphate [cytosol] | several | - | QQR24711_1 or QQR25373_1 | -
rxn05622_c0: Na(+)-transporting ATPase | H2O [cytosol] + ATP [cytosol] + Na+ [cytosol] -> Phosphate [cytosol] + H+ [cytosol] + ADP [cytosol] + Na+ [extracellular space] | several | 3.6.3.7, 7.2.2.1, 7.2.2.3 | QQR25696_1 or QQR25801_1 or QQR27066_1 or QQR28119_1 or QQR28121_1 or QQR28355_1 | -
rxn05646_c0: L-rhamnose transport via proton symport | H+ [extracellular space] + L-Rhamnose [extracellular space] <-> H+ [cytosol] + L-Rhamnose [cytosol] | several | - | QQR27437_1 | -
rxn05647_c0: salicin transport via PEP:Pyr PTS | Phosphoenolpyruvate [cytosol] + Salicin [extracellular space] -> Pyruvate [cytosol] + Salicin-6P [cytosol] | several | - | QQR25395_1 or QQR26757_1 | -
rxn05655_c0: sucrose transport via PEP:Pyr PTS | Phosphoenolpyruvate [cytosol] + Sucrose [extracellular space] -> Pyruvate [cytosol] + 6-Phosphosucrose [cytosol] | several | - | QQR28235_1 or QQR28239_1 | -
rxn05680_c0: Xanthosine transport via proton symport | H+ [extracellular space] + Xanthosine [extracellular space] <-> H+ [cytosol] + Xanthosine [cytosol] | several | - | QQR26582_1 | -
rxn05685_c0: Adonitol transport in via proton symport | H+ [extracellular space] + Ribitol [extracellular space] <-> H+ [cytosol] + Ribitol [cytosol] | several | - | QQR25975_1 | -
rxn05691_c0: L-fucose transport via proton symport | H+ [extracellular space] + L-Fucose [extracellular space] <-> H+ [cytosol] + L-Fucose [cytosol] | several | - | QQR25442_1 | -
rxn08097_c0: L-alanine transport via ABC system (periplasm) | H2O [cytosol] + ATP [cytosol] + L-Alanine [extracellular space] -> Phosphate [cytosol] + H+ [cytosol] + ADP [cytosol] + L-Alanine [cytosol] | several | 3.6.3.22 | QQR26058_1 or QQR27760_1 or QQR27761_1 or QQR27765_1 or QQR27768_1 or QQR28439_1 | -
rxn08233_c0: Chloride/proton antiport | H+ [cytosol] + 2 Cl- [extracellular space] <-> H+ [extracellular space] + 2 Cl- [cytosol] | several | - | QQR24721_1 or QQR26750_1 or QQR27414_1 | -
rxn08323_c0: deoxyguanosine transport in via proton symport (periplasm) | H+ [extracellular space] + Deoxyguanosine [extracellular space] <-> H+ [cytosol] + Deoxyguanosine [cytosol] | several | - | QQR26582_1 | -
rxn08535_c0: Fructose transport via PEP:Pyr PTS (f6p generating) (periplasm) | Phosphoenolpyruvate [cytosol] + D-Fructose [extracellular space] -> Pyruvate [cytosol] + D-fructose-6-phosphate [cytosol] | several | - | QQR24537_1 or QQR24568_1 or QQR24711_1 or QQR25952_1 or QQR25954_1 or QQR25975_1 or QQR26757_1 or QQR27434_1 or QQR28135_1 or QQR28235_1 | -
rxn03644_c0: D-arabino-hex-3-ulose-6-phosphate isomerase | D-arabino-6-Phospho-hex-3-ulose <-> D-fructose-6-phosphate | cytosol | 5.3.1.27 | - | -
rxn08578_c0: D-galactonate transport via proton symport (periplasm) | H+ [extracellular space] + D-Galactonate [extracellular space] <-> H+ [cytosol] + D-Galactonate [cytosol] | several | - | QQR26481_1 | -
rxn08715_c0: Mercury (Hg+2) ABC transporter (periplasm) | H2O [cytosol] + ATP [cytosol] + Hg2+ [cytosol] -> Phosphate [cytosol] + H+ [cytosol] + ADP [cytosol] + Hg2+ [extracellular space] | several | - | QQR25618_1 or QQR27351_1 | -
rxn08762_c0: K(+)-importing ATPase | H2O [cytosol] + ATP [cytosol] + K+ [extracellular space] -> Phosphate [cytosol] + H+ [cytosol] + ADP [cytosol] + K+ [cytosol] | several | 3.6.3.10, 3.6.3.12, 7.2.2.d | QQR25013_1 or QQR27000_1 or QQR27066_1 or QQR28355_1 | -
rxn08877_c0: maltotetraose transport via ABC system (periplasm) | H2O [cytosol] + ATP [cytosol] + Maltotetraose [extracellular space] -> Phosphate [cytosol] + H+ [cytosol] + ADP [cytosol] + Maltotetraose [cytosol] | several | 3.6.3.18, 7.5.2.1 | QQR25442_1 or QQR25495_1 | -
rxn08924_c0: Mg2+-importing ATPase | H2O [cytosol] + ATP [cytosol] + Mg [extracellular space] -> Phosphate [cytosol] + H+ [cytosol] + ADP [cytosol] + Mg [cytosol] | several | 3.6.3.2, 7.2.2.m | QQR25013_1 or QQR27066_1 or QQR28355_1 | -
rxn09242_c0: D-sorbitol transport via PEP:Pyr PTS (periplasm) | Phosphoenolpyruvate [cytosol] + Sorbitol [extracellular space] -> Pyruvate [cytosol] + Sorbitol 6-phosphate [cytosol] | several | - | QQR27874_1 or QQR27878_1 | -
rxn10344_c0: Lead (Pb+2) ABC transporter | H2O [cytosol] + ATP [cytosol] + Pb [cytosol] -> Phosphate [cytosol] + H+ [cytosol] + ADP [cytosol] + Pb [extracellular space] | several | - | QQR25467_1 or QQR25618_1 or QQR27351_1 | -
rxn10558_c0: H+/K+ gastric/non-gastric P-ATPase and ABC ATPase | H2O [cytosol] + ATP [cytosol] + K+ [extracellular space] -> Phosphate [cytosol] + ADP [cytosol] + H+ [extracellular space] + K+ [cytosol] | several | - | QQR25013_1 or QQR27000_1 or QQR27066_1 or QQR28355_1 | -
rxn10578_c0: Na+/K+-exchanging ATPase | H2O [cytosol] + ATP [cytosol] + Na+ [cytosol] + K+ [extracellular space] -> Phosphate [cytosol] + H+ [cytosol] + ADP [cytosol] + Na+ [extracellular space] + K+ [cytosol] | several | - | QQR25013_1 or QQR27000_1 or QQR27066_1 or QQR28355_1 | -
rxn10820_c0: potassium sodium antiporter | Na+ [extracellular space] + K+ [cytosol] <-> Na+ [cytosol] + K+ [extracellular space] | several | - | QQR25689_1 or QQR27150_1 | -
rxn10822_c0: L-arabinose transport via ABC system | H2O [cytosol] + ATP [cytosol] + D-Arabinose [extracellular space] -> Phosphate [cytosol] + H+ [cytosol] + ADP [cytosol] + D-Arabinose [cytosol] | several | - | QQR25442_1 or QQR25495_1 or QQR26582_1 | -
rxn10862_c0: ATP phosphohydrolase (polar-amino-acid-importing) | H2O [cytosol] + ATP [cytosol] + Glycine [extracellular space] -> Phosphate [cytosol] + H+ [cytosol] + ADP [cytosol] + Glycine [cytosol] | several | 3.6.3.21 | QQR26058_1 or QQR26059_1 or QQR27765_1 | -
rxn10865_c0: Lactose transport via PEP:Pyr PTS | Phosphoenolpyruvate [cytosol] + LACT [extracellular space] -> Pyruvate [cytosol] + Lactose-6-phosphate [cytosol] | several | - | QQR25295_1 | -
rxn10883_c0: ATP phosphohydrolase (polar-amino-acid-importing) | H2O [cytosol] + ATP [cytosol] + L-Serine [extracellular space] -> Phosphate [cytosol] + H+ [cytosol] + ADP [cytosol] + L-Serine [cytosol] | several | 3.6.3.21 | QQR27765_1 or QQR27768_1 or QQR28439_1 | -
rxn09210_c0: Phosphatidylserine syntase (n-C18:0) | L-Serine + CDP-1,2-dioctadecanoylglycerol -> 2 H+ + CMP + phosphatidylserine dioctadecanoyl | cytosol | 2.7.8.8 | - | -
rxn09202_c0: Phosphatidylserine decarboxylase (n-C18:0) | 2 H+ + phosphatidylserine dioctadecanoyl -> CO2 + phosphatidylethanolamine dioctadecanoyl | cytosol | 4.1.1.65 | - | -
rxn10226_c0: isoheptadecanoyl-CDPdiacylglycerol-serine O-phosphatidyltransferase | L-Serine + CDP-1,2-diisoheptadecanoylglycerol -> 2 H+ + CMP + Diisoheptadecanoylphosphatidylserine | cytosol | 2.7.8.8 | - | -
rxn10232_c0: isoheptadecanoyl-phosphatidylserine decarboxylase | 2 H+ + Diisoheptadecanoylphosphatidylserine <-> CO2 + Diisoheptadecanoylphosphatidylethanolamine | cytosol | 4.1.1.65 | - | -
rxn10227_c0: anteisoheptadecanoyl-CDPdiacylglycerol-serine O-phosphatidyltransferase | L-Serine + CDP-1,2-dianteisoheptadecanoylglycerol -> 2 H+ + CMP + Dianteisoheptadecanoylphosphatidylserine | cytosol | 2.7.8.8 | - | -
rxn10233_c0: anteisoheptadecanoyl-phosphatidylserine decarboxylase | 2 H+ + Dianteisoheptadecanoylphosphatidylserine <-> CO2 + Dianteisoheptadecanoylphosphatidylethanolamine | cytosol | 4.1.1.65 | - | -
rxn11140_c0: rxn11140 | H2O [cytosol] + ATP [cytosol] + Maltodextrin [extracellular space] -> Phosphate [cytosol] + H+ [cytosol] + ADP [cytosol] + Maltodextrin [cytosol] | several | - | QQR25442_1 | -
rxn11158_c0: ammonia transporter | H+ [extracellular space] + NH3 [extracellular space] -> H+ [cytosol] + NH3 [cytosol] | several | - | QQR26619_1 | -
rxn12423_c0: transport of fumarate [extraorganism-cytosol](secondary symport) | H+ [extracellular space] + Fumarate [periplasm] <-> H+ [cytosol] + Fumarate [cytosol] | several | - | QQR26481_1 | -
rxn05561_c0: Transport of dicarboxylates, extracellular | 2 H+ [extracellular space] + Fumarate [extracellular space] <-> 2 H+ [cytosol] + Fumarate [cytosol] | several | 2.A.56.-.- | QQR26481_1 | -
rxn10901_c0: FUMt3 | Fumarate [cytosol] + H+ [extracellular space] -> H+ [cytosol] + Fumarate [extracellular space] | several | - | QQR26481_1 | -
rxn09180_c0: protoporphyrinogen oxidase (anaerobic) | 3 Fumarate + ProtoporphyrinogenIX -> 3 Succinate + Protoporphyrin | cytosol | 1.3.3.4 | - | -
rxn12562_c0: Itaconate transport via proton symport | 2 H+ [extracellular space] + Itaconate [extracellular space] <-> 2 H+ [cytosol] + Itaconate [cytosol] | several | - | QQR26481_1 | -
rxn13753_c0: NADH-Ubiquinone Oxidoreductase (Na+ translocating) | H+ [cytosol] + NADH [cytosol] + 2 Na+ [cytosol] + Ubiquinone-8 [cytosol] -> NAD [cytosol] + 2 Na+ [extracellular space] + Ubiquinol-8 [cytosol] | several | - | QQR24721_1 or QQR25042_1 or QQR25689_1 or QQR26481_1 or QQR26750_1 or QQR27150_1 or QQR27355_1 or QQR27414_1 or QQR27710_1 | -
rxn13794_c0: 4-Aminobutyrate transport via ABC system | H2O [cytosol] + ATP [cytosol] + GABA [extracellular space] -> Phosphate [cytosol] + H+ [cytosol] + ADP [cytosol] + GABA [cytosol] | several | - | QQR25801_1 | -
rxn13849_c0: D-mannose transport via ABC system | H2O [cytosol] + ATP [cytosol] + D-Mannose [extracellular space] -> Phosphate [cytosol] + H+ [cytosol] + ADP [cytosol] + D-Mannose [cytosol] | several | - | QQR25442_1 or QQR25495_1 or QQR27760_1 | -
rxn13853_c0: D-mannitol transport via ABC system | H2O [cytosol] + ATP [cytosol] + D-Mannitol [extracellular space] -> Phosphate [cytosol] + H+ [cytosol] + ADP [cytosol] + D-Mannitol [cytosol] | several | - | QQR25442_1 or QQR25495_1 | -
rxn43262_c0: Deoxycholate transporter | H+ [cytosol] + Deoxycholate [cytosol] <-> H+ [extracellular space] + Deoxycholate [extracellular space] | several | - | QQR24721_1 | -
rxn90019_c0: folate ABC transporter | H2O [cytosol] + ATP [cytosol] + Folate [extracellular space] -> Phosphate [cytosol] + H+ [cytosol] + ADP [cytosol] + Folate [cytosol] | several | - | QQR27647_1 | -